Terpenoid backbone biosynthesis in an organism or community that the file does not name
Subsystem of Bproducta.tcds.top4.gramPosN.cim8.manual (NoraBeier/cAAMsGEMs_of_SIHUMIx), a genome-scale metabolic model of an organism or community that the file does not name. It holds 6 reactions and 3 genes.
The model file names no subsystems; reactions are grouped by the subsystem or pathway that their identifiers have in BiGG, VMH, KEGG or MetaCyc, so a group may be only a fragment of its pathway.

reaction | equation | compartment | EC | gene rule | PMID
HMGL: Hydroxymethylglutaryl-CoA lyase | Hydroxymethylglutaryl CoA -> Acetoacetate + Acetyl-CoA | cytosol | 4.1.3.4 | - | -
MECDPDH4E | 2-C-methyl-D-erythritol 2,4-cyclodiphosphate + Reduced ferredoxin + H+ <-> Oxidized ferredoxin + 1-hydroxy-2-methyl-2-(E)-butenyl 4-diphosphate + H2O | cytosol | - | lcl_CP039126_1_prot_QMW80136_1_4455 | -
DMPPS_syn: 1-hydroxy-2-methyl-2-(E)-butenyl 4-diphosphate reductase (dmpp) | 1-hydroxy-2-methyl-2-(E)-butenyl 4-diphosphate + H+ + NADPH -> Dimethylallyl diphosphate + H2O + NADP+ | cytosol | 1.17.1.2 | lcl_CP039126_1_prot_QMW78224_1_2325 | -
IPDPS_syn: 1-hydroxy-2-methyl-2-(E)-butenyl 4-diphosphate reductase (ipdp) | 1-hydroxy-2-methyl-2-(E)-butenyl 4-diphosphate + H+ + NADPH -> H2O + Isopentenyl diphosphate + NADP+ | cytosol | 1.17.1.2 | lcl_CP039126_1_prot_QMW78224_1_2325 | -
GGTT: Geranylgeranyltranstransferase | Geranylgeranyl diphosphate + Isopentenyl diphosphate -> All trans Pentaprenyl diphosphate + Diphosphate | cytosol | 2.5.1.81 | lcl_CP039126_1_prot_QMW77759_1_1815 | -
PPTT: Trans pentaprenyltranstransferase | Isopentenyl diphosphate + All trans Pentaprenyl diphosphate -> All trans Hexaprenyl diphosphate + Diphosphate | cytosol | 2.5.1.- | - | -